Path2Models BMID000000140722: Phenylalanine, tyrosine and tryptophan biosynthesis
Organism: Megasphaera elsdenii DSM 20460
30 reactions and 25 genes.
The model assigns no subsystems; reactions are grouped by the KEGG pathway of their KEGG reaction, so a group may be only a fragment of its pathway. Arrows are two-way because the pipeline did not curate directions.

- H2O + D-glyceraldehyde 3-phosphate + L-tryptophan zwitterion ⇌ L-serine + (1S,2R)-1-C-(indol-3-yl)glycerol 3-phosphate(2-) in the intracellular. L-serine hydro-lyase [adding 1-C-(indol-3-yl)glycerol 3-phosphate; L-tryptophan and glyceraldehyde-3-phosphate-forming] (EC 4.2.1.20), encoded by MELS_0251 or MELS_0252.
- indole + D-glyceraldehyde 3-phosphate ⇌ (1S,2R)-1-C-(indol-3-yl)glycerol 3-phosphate(2-) in the intracellular. (1S,2R)-1-C-(indol-3-yl)glycerol 3-phosphate D-glyceraldehyde-3-phosphate-lyase (EC 4.1.2.8, 4.2.1.20), encoded by MELS_0251.
- H(+) + 1-(2-carboxylatophenylamino)-1-deoxy-D-ribulose 5-phosphate(3-) ⇌ CO(2) + H2O + (1S,2R)-1-C-(indol-3-yl)glycerol 3-phosphate(2-) in the intracellular. 1-(2-Carboxyphenylamino)-1-deoxy-D-ribulose-5-phosphate carboxy-lyase(cyclizing) (EC 4.1.1.48), encoded by MELS_0254.
- H(+) + prephenate ⇌ CO(2) + H2O + keto-phenylpyruvate in the intracellular. prephenate hydro-lyase (decarboxylating; phenylpyruvate-forming) (EC 1.3.1.12, 4.2.1.51, 4.2.1.91), encoded by MELS_0279.
- H(+) + L-arogenate(1-) ⇌ CO(2) + H2O + L-phenylalanine in the intracellular. L-arogenate hydro-lyase (decarboxylating; L-phenylalanine-forming) (EC 4.2.1.51, 4.2.1.91), encoded by MELS_0279.
- prephenate + NAD(+) ⇌ NADH(2-) + CO(2) + 3-(4-hydroxyphenyl)pyruvate in the intracellular. Prephenate:NAD+ oxidoreductase(decarboxylating) (EC 1.3.1.12, 1.3.1.43, 1.3.1.52), encoded by MELS_0283.
- 2-oxoglutarate + L-tyrosine zwitterion ⇌ 3-(4-hydroxyphenyl)pyruvate + L-glutamate in the intracellular. L-tyrosine:2-oxoglutarate aminotransferase (EC 2.6.1.1, 2.6.1.5, 2.6.1.57, 2.6.1.9), encoded by MELS_1033 or MELS_0231 or MELS_0297 or MELS_2225.
- CO(2) + 3-(4-hydroxyphenyl)pyruvate + NADPH ⇌ NADP(+) + prephenate in the intracellular. Prephenate:NADP+ oxidoreductase(decarboxylating) (EC 1.3.1.13, 1.3.1.43), encoded by MELS_0283.
- H(+) + NADPH + 3-Dehydroshikimate ⇌ NADP(+) + shikimate in the intracellular. Shikimate:NADP+ 3-oxidoreductase (EC 1.1.1.25, 1.1.1.282), encoded by MELS_0278.
- H(+) + 3-phosphoshikimate + ADP ⇌ ATP + shikimate in the intracellular. ATP:shikimate 3-phosphotransferase (EC 2.7.1.71), encoded by MELS_0277 or MELS_1876.
- 3-Dehydroshikimate + pyrroloquinoline quinol(3-) ⇌ pyrroloquinoline quinone + shikimate in the intracellular. Shikimate:pyrroloquinoline-quinone 3-oxidoreductase (EC 1.1.5.8, 1.1.99.25), encoded by MELS_0278.
- H(+) + NADH(2-) + 3-Dehydroshikimate ⇌ shikimate + NAD(+) in the intracellular. shikimate:NAD+ 3-oxidoreductase (EC 1.1.1.-, 1.1.1.25, 1.1.1.282), encoded by MELS_0278.
- H2O + NAD(+) + L-phenylalanine ⇌ H(+) + NADH(2-) + NH4(+) + keto-phenylpyruvate in the intracellular. L-phenylalanine:NAD+ oxidoreductase (deaminating) (EC 1.4.1.20, 1.4.1.9), encoded by MELS_0231 or MELS_0297 or MELS_1033 or MELS_2225.
- H(+) + anthranilate + H2O + pyruvate ⇌ NH4(+) + chorismate(2-) in the intracellular. chorismate pyruvate-lyase (amino-accepting; anthranilate-forming) (EC 4.1.3.27), encoded by MELS_0256 or MELS_0257 or MELS_1675.
- chorismate(2-) + phosphate ⇌ 5-O-(1-carboxylatovinyl)-3-phosphonatoshikimate in the intracellular. 5-O-(1-Carboxyvinyl)-3-phosphoshikimate phosphate-lyase (chorismate-forming) (EC 4.2.3.5), encoded by MELS_0280.
- 3-phosphoshikimate + phosphoenolpyruvate ⇌ 5-O-(1-carboxylatovinyl)-3-phosphonatoshikimate + phosphate in the intracellular. Phosphoenolpyruvate:3-phosphoshikimate 5-O-(1-carboxyvinyl)-transferase (EC 2.5.1.19), encoded by MELS_0281.
- H(+) + anthranilate + pyruvate + L-glutamate ⇌ chorismate(2-) + L-glutamine zwitterion in the intracellular. Chorismate pyruvate-lyase (amino-accepting) (EC 4.1.3.27), encoded by MELS_0256 or MELS_0257 or MELS_1675.
- chorismate(2-) ⇌ prephenate in the intracellular. Chorismate pyruvatemutase (EC 5.4.99.5), encoded by MELS_0279 or MELS_0957 or MELS_1601.
- oxaloacetate + L-arogenate(1-) ⇌ L-aspartate(1-) + prephenate in the intracellular. L-arogenate:2-oxoglutarate aminotransferase (EC 2.6.1.57, 2.6.1.78), encoded by MELS_0297 or MELS_2225.
- H2O + dioxygen + L-phenylalanine ⇌ NH4(+) + keto-phenylpyruvate + hydrogen peroxide in the intracellular. L-Phenylalanine:oxygen oxidoreductase (deaminating) (EC 1.4.3.2), encoded by MELS_0231 or MELS_0297 or MELS_1033 or MELS_2225.
- H(+) + H2O + dioxygen + L-tyrosine zwitterion ⇌ H(+) + NH4(+) + 3-(4-hydroxyphenyl)pyruvate + hydrogen peroxide in the intracellular. L-Tyrosine:oxygen oxidoreductase (deaminating) (EC 1.4.3.2), encoded by MELS_0231 or MELS_0297 or MELS_1033 or MELS_2225.
- pyruvate + L-tyrosine zwitterion ⇌ 3-(4-hydroxyphenyl)pyruvate + L-alanine zwitterion in the intracellular. L-tyrosine:pyruvate aminotransferase (EC 2.6.1.58), encoded by MELS_0231 or MELS_0297 or MELS_1033 or MELS_2225.
- pyruvate + L-phenylalanine ⇌ keto-phenylpyruvate + L-alanine zwitterion in the intracellular. L-phenylalanine:pyruvate aminotransferase (EC 2.6.1.58), encoded by MELS_0231 or MELS_0297 or MELS_1033 or MELS_2225.
- 2-oxoglutarate + L-phenylalanine ⇌ keto-phenylpyruvate + L-glutamate in the intracellular. L-Phenylalanine:2-oxoglutarate aminotransferase (EC 2.6.1.1, 2.6.1.24, 2.6.1.42, 2.6.1.5, 2.6.1.57, 2.6.1.58, 2.6.1.60, 2.6.1.7, 2.6.1.9), encoded by MELS_0297 or MELS_2225 or MELS_0231 or MELS_1033.
- H2O + L-tryptophan zwitterion ⇌ indole + L-serine in the intracellular. L-serine hydro-lyase (adding indole; L-tryptophan-forming) (EC 4.2.1.122, 4.2.1.20), encoded by MELS_0252 or MELS_0251.
- H2O + D-erythrose 4-phosphate(2-) + phosphoenolpyruvate ⇌ 7-phospho-2-dehydro-3-deoxy-D-arabino-heptonate + phosphate in the intracellular. Phosphoenolpyruvate:D-erythrose-4-phosphate C-(1-carboxyvinyl)transferase (phosphate hydrolysing, 2-carboxy-2-oxoethyl-forming) (EC 2.5.1.54, 4.1.2.15), encoded by MELS_0284 or MELS_0968.
- (-)-3-dehydroquinate + phosphate ⇌ 7-phospho-2-dehydro-3-deoxy-D-arabino-heptonate in the intracellular. 2-Dehydro-3-deoxy-D-arabino-heptonate 7-phosphate phosphate-lyase (cyclyzing) (EC 4.2.3.4, 4.6.1.3), encoded by MELS_0282.
- anthranilate + 5-phosphoribosyl diphosphate ⇌ diphosphate(3-) + N-(5-phosphonato-beta-D-ribosyl)anthranilate in the intracellular. N-(5-Phospho-D-ribosyl)anthranilate:pyrophosphate phosphoribosyl-transferase (EC 2.4.2.18), encoded by MELS_0255.
- N-(5-phosphonato-beta-D-ribosyl)anthranilate ⇌ 1-(2-carboxylatophenylamino)-1-deoxy-D-ribulose 5-phosphate(3-) in the intracellular. N-(5-Phospho-beta-D-ribosyl)anthranilate ketol-isomerase (EC 5.3.1.24), encoded by MELS_0253.
- H2O + 3-Dehydroshikimate ⇌ (-)-3-dehydroquinate in the intracellular. 3-Dehydroquinate hydro-lyase (EC 4.2.1.10), encoded by MELS_0275.